Cardiolipin Biosynthesis CL(14:0/20:0/i-22:0/23:0) (SMP0201653, PW203346)

Organism: Homo sapiens
Category: Metabolite Pathway / Metabolic

Description:
Cardiolipin (CL) is an important component of the inner mitochondrial membrane where it constitutes about 20% of the total lipid composition. It is essential for the optimal function of numerous enzymes that are involved in mitochondrial energy metabolism (Wikipedia). Cardiolipin biosynthesis occurs mainly in the mitochondria, but there also exists an alternative synthesis route for CDP-diacylglycerol that takes place in the endoplasmic reticulum. This second route may supplement this pathway. All membrane-localized enzymes are coloured dark green in the image. First, dihydroxyacetone phosphate (or glycerone phosphate) from glycolysis is used by the cytosolic enzyme glycerol-3-phosphate dehydrogenase [NAD(+)] to synthesize sn-glycerol 3-phosphate. Second, the mitochondrial outer membrane enzyme glycerol-3-phosphate acyltransferase esterifies an acyl-group to the sn-1 position of sn-glycerol 3-phosphate to form 1-acyl-sn-glycerol 3-phosphate (lysophosphatidic acid or LPA). Third, the enzyme 1-acyl-sn-glycerol-3-phosphate acyltransferase converts LPA into phosphatidic acid (PA or 1,2-diacyl-sn-glycerol 3-phosphate) by esterifying an acyl-group to the sn-2 position of the glycerol backbone. PA is then transferred to the inner mitochondrial membrane to continue cardiolipin synthesis. Fourth, magnesium-dependent phosphatidate cytidylyltransferase catalyzes the conversion of PA into CDP-diacylglycerol. Fifth, CDP-diacylglycerol--glycerol-3-phosphate 3-phosphatidyltransferase synthesizes phosphatidylglycerophosphate (PGP). Sixth, phosphatidylglycerophosphatase and protein-tyrosine phosphatase dephosphorylates PGP to form phosphatidylglycerol (PG). Last, cardiolipin synthase catalyzes the synthesis of cardiolipin by transferring a phosphatidyl group from a second CDP-diacylglycerol to PG. It requires a divalent metal cation cofactor.

Reactions among these elements:
1. Dihydroxyacetone phosphate + NADH => Glycerol 3-phosphate + NAD; catalysed by Glycerol-3-phosphate dehydrogenase [NAD(+)], cytoplasmic (GPD1)
2. CDP-DG(14:0/20:0) + Glycerol 3-phosphate => PGP(14:0/20:0) + Cytidine monophosphate; catalysed by CDP-diacylglycerol--glycerol-3-phosphate 3-phosphatidyltransferase, mitochondrial
3. Tetradecanoyl-CoA  + Glycerol 3-phosphate => Coenzyme A + LysoPA(14:0/0:0); catalysed by Glycerol-3-phosphate acyltransferase (GPAM), glycerol-3-phosphate acyltransferase
4. LysoPA(14:0/0:0) + Eicosanoyl-CoA => Coenzyme A + PA(14:0/20:0); catalysed by 1-Acyl-sn-glycerol-3-phosphate acyltransferase epsilon

Proteins:
Glycerol-3-phosphate dehydrogenase [NAD(+)], cytoplasmic (GPD1, P21695); 1-Acyl-sn-glycerol-3-phosphate acyltransferase epsilon (AGPAT5, Q9NUQ2); Phosphatidate cytidylyltransferase 2 (CDS2, O95674); CDP-diacylglycerol--glycerol-3-phosphate 3-phosphatidyltransferase, mitochondrial (PGS1, Q32NB8); Phosphatidylglycerophosphatase and protein-tyrosine phosphatase 1 (PTPMT1, Q8WUK0); Glycerol-3-phosphate acyltransferase

Genes in the diagram:
GPAM

Metabolites:
CDP-DG(14:0/20:0); Coenzyme A; Cytidine monophosphate; Cytidine triphosphate; Dihydroxyacetone phosphate; Eicosanoyl-CoA; Glycerol 3-phosphate; Hydrogen Ion; LysoPA(14:0/0:0); NAD; NADH; PA(14:0/20:0); PG(16:0/16:0); PGP(14:0/20:0); Phosphate; Pyrophosphate; Tetradecanoyl-CoA ; Water

References:
PMID 16678169, PMID 21173190, PMID 22409430, PMID 16460752, PMID 24549054, PMID 7772607, PMID 14702039, PMID 17974005